workspaceFinalTests12thSep (franciscozorrilla/Chalmers-iGEM2018): P28
Organism: an organism or community that the file does not name
2 reactions.

1. P28 formation
   3 Ala-tRNA(Ala) + 6 Asp-tRNA(Asp) + 111 ATP + Gln-tRNA(Gln) + 3 Gly-tRNA(Gly) + 111 H2O + 3 Leu-tRNA(Leu) + 2 Lys-tRNA(Lys) + 2 Met-tRNA(Met) + Pro-tRNA(Pro) + 2 Ser-tRNA(Ser) + 2 Thr-tRNA(Thr) + Tyr-tRNA(Tyr) + 2 Val-tRNA(Val) → 111 ADP + 111 H+ + 111 phosphate + 3 tRNA(Ala) + 6 tRNA(Asp) + tRNA(Gln) + 3 tRNA(Gly) + 3 tRNA(Leu) + 2 tRNA(Lys) + 2 tRNA(Met) + tRNA(Pro) + 2 tRNA(Ser) + 2 tRNA(Thr) + tRNA(Tyr) + 2 tRNA(Val) + P28  (system)

Boundary reactions, system, leaves the system: P28.